De Novo Triacylglycerol Biosynthesis TG(22:5(4Z,7Z,10Z,13Z,16Z)/20:0/22:6(4Z,7Z,10Z,13Z,16Z,19Z)) (SMP0138530)

Organism: Mus musculus
Category: Metabolite Pathway / Metabolic

Reactions among these elements:
1. Dihydroxyacetone phosphate + NADH => Glycerol 3-phosphate + NAD; catalyst: Glycerol-3-phosphate dehydrogenase [NAD(+)], cytoplasmic (Gpd1)
2. Osbondoyl-CoA + Glycerol 3-phosphate => Coenzyme A + LysoPA(22:5(4Z,7Z,10Z,13Z,16Z)/0:0); catalyst: Glycerol-3-phosphate acyltransferase (Gpam)
3. LysoPA(22:5(4Z,7Z,10Z,13Z,16Z)/0:0) + Eicosanoyl-CoA => Coenzyme A + PA(22:5(4Z,7Z,10Z,13Z,16Z)/20:0); catalyst: 1-Acyl-sn-glycerol-3-phosphate acyltransferase
4. PA(22:5(4Z,7Z,10Z,13Z,16Z)/20:0) + Water => DG(22:5(4Z,7Z,10Z,13Z,16Z)/20:0/0:0) + Phosphate; catalyst: Phosphatidate phosphatase
5. DG(22:5(4Z,7Z,10Z,13Z,16Z)/20:0/0:0) + Docosahexaenoyl-CoA => TG(22:5(4Z,7Z,10Z,13Z,16Z)/20:0/22:6(4Z,7Z,10Z,13Z,16Z,19Z)) + Coenzyme A; catalyst: Diacylglycerol O-acyltransferase

Proteins:
Glycerol-3-phosphate dehydrogenase [NAD(+)], cytoplasmic (Gpd1, P13707); Glycerol-3-phosphate dehydrogenase [NAD(+)], cytoplasmic (Gpd1, Q5DTS5); Glycerol-3-phosphate acyltransferase; 1-acyl-sn-glycerol-3-phosphate acyltransferase

Genes in the diagram:
Gpam, Agpat1, Lpin1, Dgat1

Metabolites:
Coenzyme A; DG(22:5(4Z,7Z,10Z,13Z,16Z)/20:0/0:0); Dihydroxyacetone phosphate; Docosahexaenoyl-CoA; Eicosanoyl-CoA; Glycerol 3-phosphate; Hydrogen Ion; LysoPA(22:5(4Z,7Z,10Z,13Z,16Z)/0:0); NAD; NADH; Osbondoyl-CoA; PA(22:5(4Z,7Z,10Z,13Z,16Z)/20:0); Phosphate; TG(22:5(4Z,7Z,10Z,13Z,16Z)/20:0/22:6(4Z,7Z,10Z,13Z,16Z,19Z)); Water

Summary:
A triglyceride (TG, triacylglycerol, TAG, or triacylglyceride) is an ester derived from glycerol and three fatty acids. Triglycerides are the main constituents of body fat in humans and other animals, as well as vegetable fat. They are also present in the blood to enable the bidirectional transference of adipose fat and blood glucose from the liver, and are a major component of human skin oils. (Wikipedia) De novo biosynthesis of triglycerides is also known as the phosphatidic acid pathway, and it is mainly associated with the liver and adipose tissue. All membrane-localized enzymes are coloured dark green in the image. First, dihydroxyacetone phosphate (or glycerone phosphate) from glycolysis is used by the cytosolic enzyme glycerol-3-phosphate dehydrogenase [NAD(+)] to synthesize sn-glycerol 3-phosphate. Second, the mitochondrial outer membrane enzyme glycerol-3-phosphate acyltransferase esterifies an acyl-group to the sn-1 position of sn-glycerol 3-phosphate to form 1-acyl-sn-glycerol 3-phosphate (lysophosphatidic acid or LPA). The next three steps are localized to the endoplasmic reticulum membrane. The enzyme 1-acyl-sn-glycerol-3-phosphate acyltransferase converts LPA into phosphatidic acid (1,2-diacyl-sn-glycerol 3-phosphate) by esterifying an acyl-group to the sn-2 position of the glycerol backbone. Next, magnesium-dependent phosphatidate phosphatase catalyzes the conversion of phosphatidic acid into diacylglycerol. Last, the enzyme diacylglycerol O-acyltransferase synthesizes triacylglycerol from diacylglycerol and a fatty acyl-CoA.

References:
PMID 3027100, PMID 3755721, PMID 3015943, PMID 1721057, PMID 16682971, PMID 16141072, PMID 9299423, PMID 14656967, PMID 15367102, PMID 11792863, PMID 11138012, PMID 9789033